One subsystem of iCTH775 (maranasgroup/iCTH669), a genome-scale metabolic model of an organism or community that the file does not name: 12 reactions and 12 genes.
The model file names no subsystems; reactions are grouped by the subsystem or pathway that their identifiers have in BiGG, VMH, KEGG or MetaCyc, so a group may be only a fragment of its pathway.

1. 3-isopropylmalate dehydratase, EC 4.2.1.33
   3 Isopropylmalate c <=> 2 Isopropylmaleate c + H2O_c  (cytosol)
   Genes: CLO1313_RS14655_CDS_1 or CLO1313_RS14650_CDS_1

2. 2-isopropylmalate hydratase, EC 4.2.1.33
   2 Isopropylmalate c <=> 2 Isopropylmaleate c + H2O_c  (cytosol)
   Genes: CLO1313_RS14655_CDS_1 or CLO1313_RS14650_CDS_1

3. 2-isopropylmalate synthase, EC 2.3.3.13
   3 Methyl 2 oxobutanoate c + Acetyl CoA c + H2O_c => 2 Isopropylmalate c + CoA_c + H plus c  (cytosol)
   Genes: CLO1313_RS04395_CDS_1 or CLO1313_RS00545_CDS_1 or CLO1313_RS03665_CDS_1

4. Acetolactate synthase, EC 2.2.1.6
   H plus c + 2 Pyruvate_c => ALCTT_c + CO2_c  (cytosol)
   Genes: (CLO1313_RS00530_CDS_1 and CLO1313_RS00535_CDS_1) or CLO1313_RS01575_CDS_1

5. Ketol-acid reductoisomerase (2,3-dihydroxy-3-methylbutanoate), EC 1.1.1.86
   ALCTT_c + H plus c + NADPH_c => 2 3 Dihydroxy isovalerate c + NADP_c  (cytosol)
   Genes: GenBank_ketol__acid_reductoisomerase

6. Dihydroxy-acid dehydratase (2,3-dihydroxy-3-methylbutanoate), EC 4.2.1.9
   2 3 Dihydroxy isovalerate c => 3 Methyl 2 oxobutanoate c + H2O_c  (cytosol)
   Genes: CLO1313_RS01570_CDS_1

7. Valine transaminase, EC 2.6.1.6, 2.6.1.42
   2 Oxoglutarate c + L Valine c <=> 3 Methyl 2 oxobutanoate c + L Glutamate c  (cytosol)
   Genes: CLO1313_RS06910_CDS_1

8. Leucine transaminase, EC 2.6.1.6, 2.6.1.42, 2.6.1.67
   4MOP_c + L Glutamate c => 2 Oxoglutarate c + L Leucine c  (cytosol)
   Genes: CLO1313_RS06910_CDS_1

9. Isoleucine transaminase, EC 2.6.1.42
   3MOP_c + L Glutamate c <=> 2 Oxoglutarate c + L Isoleucine c  (cytosol)
   Genes: CLO1313_RS06910_CDS_1

10. 3-isopropylmalate dehydrogenase, EC 1.1.1.85
   3 Isopropylmalate c + NAD_c <=> 2 isopropyl 3 oxosuccinate c + H plus c + NADH_c  (cytosol)
   Genes: CLO1313_RS14645_CDS_1

11. 2-Oxo-4-methyl-3-carboxypentanoate decarboxylation, EC 1.1.1.85
   2 isopropyl 3 oxosuccinate c + H plus c => 4MOP_c + CO2_c  (cytosol)
   Genes: CLO1313_RS14645_CDS_1

12. Dihydroxy acid dehydratase  2 3 dihydroxy 3 methylpentanoate, EC 4.2.1.9
   2 3 Dihydroxy 3 methylvalerate c => 3MOP_c + H2O_c  (cytosol)
   Genes: CLO1313_RS01570_CDS_1

Genes: CLO1313_RS00530_CDS_1, CLO1313_RS00535_CDS_1, CLO1313_RS01575_CDS_1, CLO1313_RS06910_CDS_1, CLO1313_RS01570_CDS_1, CLO1313_RS04395_CDS_1, CLO1313_RS00545_CDS_1, CLO1313_RS03665_CDS_1, GenBank_ketol__acid_reductoisomerase, CLO1313_RS14655_CDS_1, CLO1313_RS14650_CDS_1, CLO1313_RS14645_CDS_1

Subsystem: Valine, leucine, and isoleucine metabolism